Others in Klebsiella pneumoniae ATCC BAA 2146
Subsystem of AGORA2 Klebsiella pneumoniae ATCC BAA 2146, a genome-scale metabolic model of Klebsiella pneumoniae ATCC BAA 2146, version 2.01. It holds 6 reactions and 14 genes.
Reactions are grouped by the subsystem they have in other AGORA2 strains.

1. 2,3-dihydroxybenzoate adenylate synthase (DHBS), EC 2.7.7.58
   2,3-Dihydroxybenzoate + ATP + H+ => (2,3-Dihydroxybenzoyl)adenylate + Diphosphate  (cytoplasm)
   Genes: G000_RS22655
   MetaNetX MNXR1543

2. NG,NG-Dimethyl-L-arginine dimethylamidohydrolase (DMLARGAH), EC 3.5.3.18
   NG,NG-Dimethyl-L-arginine + H2O <=> L-citrulline + Dimethylamine  (cytoplasm)
   Genes: G000_RS13515 or WP_004200445.1
   MetaNetX MNXR7023

3. Malonate decarboxylase (MALDC), EC 4.1.1.89
   Malonate + H+ => Acetate + CO2  (cytoplasm)
   Genes: G000_RS18420 and unknown gene and G000_RS18415 and G000_RS18410 and (WP_004152239.1 or WP_002888347.1) and unknown gene and G000_RS18400
   MetaNetX MNXR8903

4. NADPH protein-disulfide oxidoreductase (PRODTHLOX)
   NADP+ + Protein dithiol <=> H+ + NADPH + Protein disulfide  (cytoplasm)
   Genes: G000_RS00310 or G000_RS03045
   MetaNetX MNXR7442

5. triphosphoribosyl-dephospho-CoA synthase (TPRDPCOAS)
   ATP + Dephospho-CoA + H+ <=> Adenine + 2-(5-triphosphoribosyl)-3-dephospho-CoA  (cytoplasm)
   Genes: WP_002913827.1 or G000_RS12045

6. Peptide-methionine thioredoxin-disulfide S-oxidoreductase (TRDOXOX)
   H2O + Peptide-L-methionine + Oxidized thioredoxin <=> Peptide-L-methionine (R)-S-oxide + Reduced thioredoxin  (cytoplasm)
   Genes: G000_RS19525
   MetaNetX MNXR85179

Genes: G000_RS22655, G000_RS13515, WP_004200445.1, G000_RS18420, G000_RS18415, G000_RS18410, WP_004152239.1, WP_002888347.1, G000_RS18400, G000_RS00310, G000_RS03045, WP_002913827.1, G000_RS12045, G000_RS19525